# Cardiolipin Biosynthesis CL(16:0/16:0/16:1(11Z)/24:1(11Z)) (PW012424)

Organism: Saccharomyces cerevisiae S288C
Source: YMDB

## Proteins
Probable 1-acyl-sn-glycerol-3-phosphate acyltransferase (SLC1, YDL052C, P33333); Glycerol-3-phosphate O-acyltransferase 1 (GPT1, YBL011W, P32784); Glycerol-3-phosphate O-acyltransferase 2 (GPT2, YKR067W, P36148); Lysophospholipid acyltransferase (ALE1, YOR175C, Q08548); CDP-diacylglycerol--glycerol-3-phosphate 3-phosphatidyltransferase (PGS1, YCL004W, P25578); Phosphatidate cytidylyltransferase (CDS1, YBR029C, P38221); Cardiolipin synthase (CRD1, YDL142C, Q07560); Lipase 5 (TGL5, YOR081C, Q12043); Lipase 4 (TGL4, YKR089C, P36165); Phosphatidylglycerophosphatase GEP4, mitochondrial (GEP4, YHR100C, P38812); Taz1p (N1NWI7); Cld1p (N1P9W4); Mitochondrial distribution and morphology protein 35 (MDM35, YKL053C-A, O60200); Mitochondrial distribution and morphology protein 10 (MDM10, YAL010C, P18409); Maintenance of mitochondrial morphology protein 1 (MMM1, YLL006W, P41800); Mitochondrial distribution and morphology protein 34 (MDM34, YGL219C, P53083); Phosphatidate cytidylyltransferase, mitochondrial (TAM41, YGR046W, P53230); Protein UPS1, mitochondrial (UPS1, YLR193C, Q05776); Lysophosphatidic acid:oleoyl-CoA acyltransferase 1 (LOA1, YPR139C, Q06508); Mitochondrial distribution and morphology protein 12 (MDM12, YOL009C, Q92328)

## Metabolites
Coenzyme A; Glycerol 3-phosphate; Pyrophosphate; LPA(16:0/0:0); Cytidine triphosphate; Palmityl-CoA; Dihydroxyacetone phosphate; Cytidine monophosphate; NADPH; NADP; hexadec-2-enoyl-CoA; palmitoyl-CoA; hydron; water; phosphate; PA(16:0/16:0); PA(16:0/16:1(9Z)); CL(16:0/16:0/16:1(11Z)/24:1(11Z)); 1-MLCL(0:0/16:0/16:0/16:0); 2-MLCL(16:0/16:0/16:0/0:0); CDP-DG(16:0/16:0); CDP-DG(16:1(11Z)/24:1(11Z)); PGP(16:0/16:0); PG(16:0/16:0); Glycerone phosphate

## Reactions of these enzymes among the pathway's metabolites
1. PA(16:0/16:0) + hydron + Cytidine triphosphate => Pyrophosphate + CDP-DG(16:0/16:0); enzyme: Phosphatidate cytidylyltransferase (CDS1), Phosphatidate cytidylyltransferase, mitochondrial (TAM41)
2. CDP-DG(16:0/16:0) + Glycerol 3-phosphate => PGP(16:0/16:0) + hydron + Cytidine monophosphate; enzyme: CDP-diacylglycerol--glycerol-3-phosphate 3-phosphatidyltransferase (PGS1)
3. PGP(16:0/16:0) + water => phosphate + PG(16:0/16:0); enzyme: Phosphatidylglycerophosphatase GEP4, mitochondrial (GEP4)
4. PG(16:0/16:0) + CDP-DG(16:1(11Z)/24:1(11Z)) => Cytidine monophosphate + Hydrogen Ion + CL(16:0/16:0/16:1(11Z)/24:1(11Z)); enzyme: Cardiolipin synthase (CRD1)
5. CL(16:0/16:0/16:1(11Z)/24:1(11Z)) => 1-MLCL(0:0/16:0/16:0/16:0); enzyme: Cld1p (N1P9W4)
6. 2-MLCL(16:0/16:0/16:0/0:0) => CL(16:0/16:0/16:1(11Z)/24:1(11Z)); enzyme: Taz1p (N1NWI7)